One subsystem of Lactobacillus casei UW4 (Tjmoutinho/Lactobacillus), a genome-scale metabolic model of Lacticaseibacillus casei UW4: 10 reactions and 8 genes.
The model file names no subsystems; reactions are grouped by the subsystem or pathway that their identifiers have in BiGG, VMH, KEGG or MetaCyc, so a group may be only a fragment of its pathway.

reaction | equation | compartment | EC | gene rule | PMID
ATP:L-glutamate 5-phosphotransferase | ATP + L-Glutamate <=> ADP + L-Glutamyl 5-phosphate | cytosol | 2.7.2.11 | 1051661_._4_._peg_._1461 | -
L-glutamate-5-semialdehyde:NADP+ 5-oxidoreductase (phosphorylating) | NADPH + H+ + L-Glutamyl 5-phosphate => NADP + Phosphate + L-Glutamate5-semialdehyde | cytosol | 1.2.1.41 | 1051661_._4_._peg_._1462 | -
L-glutamate 5-semialdehyde dehydratase (spontaneous) | L-Glutamate5-semialdehyde => H2O + H+ + 1-Pyrroline-5-carboxylate | cytosol | - | - | -
L-Proline:NADP+ 5-oxidoreductase | NADP + L-Proline <=> NADPH + 2 H+ + 1-Pyrroline-5-carboxylate | cytosol | 1.5.1.2 | 1051661_._4_._peg_._1783 | -
L-Proline:NAD+ 5-oxidoreductase | NAD + L-Proline <=> NADH + 2 H+ + 1-Pyrroline-5-carboxylate | cytosol | 1.5.1.2 | 1051661_._4_._peg_._1783 | -
L-ornithine carboxy-lyase (putrescine-forming) | Ornithine + H+ => CO2 + Putrescine | cytosol | 4.1.1.17 | 1051661_._4_._peg_._274 or 1051661_._4_._peg_._2400 | -
gamma-glutamyl-gamma aminobutyric acid dehydrogenase | H2O + NADP + gamma-glutamyl-gamma-butyraldehyde => NADPH + 2 H+ + gamma-Glutamyl-GABA | cytosol | 1.2.1.- | 1051661_._4_._peg_._2397 | -
L-ornithine ammonia-lyase (cyclizing; L-proline-forming) | Ornithine <=> NH3 + L-Proline | cytosol | 4.3.1.12 | 1051661_._4_._peg_._1395 | -
4-aminobutanal:NAD+ 1-oxidoreductase | H2O + NAD + 4-Aminobutanal => NADH + 2 H+ + GABA | cytosol | 1.2.1.-, 1.2.1.19, 1.2.1.3 | 1051661_._4_._peg_._2397 or 1051661_._4_._peg_._1508 | -
rxn05126 | H2O + NAD + gamma-glutamyl-gamma-butyraldehyde => NADH + 2 H+ + gamma-Glutamyl-GABA | cytosol | 1.2.1.- | 1051661_._4_._peg_._2397 | -

Subsystem: Arginine and proline metabolism